ER (cumbof/muODE): cob(II)yrinate a,c-diamide biosynthesis II (late cobalt incorporation)
Organism: an organism or community that the file does not name
7 reactions and 3 genes.

1. S-Adenosyl-L-methionine:uroporphyrin-III C-methyltransferase, EC 2.1.1.107
   2 S-Adenosyl-L-methionine + UroporphyrinogenIII <-> H+ + 2 S-Adenosyl-homocysteine + Precorrin 2  (cytosol)
   Genes: CP001107_1_776
   KEGG R03194; MetaNetX MNXR105137

2. S-adenosyl-L-methionine:precorrin-4 C11 methyltransferase, EC 2.1.1.133
   S-Adenosyl-L-methionine + Precorrin 4 <-> H+ + S-Adenosyl-homocysteine + Precorrin 5  (cytosol)
   Genes: CP001107_1_1692
   MetaNetX MNXR102392

3. precorrin-3B C17-methyltransferase, EC 2.1.1.272
   S-Adenosyl-L-methionine + Cobalt-precorrin 3 <-> S-Adenosyl-homocysteine + Cobalt-precorrin 4  (cytosol)
   KEGG R05809; MetaNetX MNXR96833

4. S-adenosyl-L-methionine:uroporphyrinogen-III C-methyltransferase, EC 2.1.1.107
   S-Adenosyl-L-methionine + UroporphyrinogenIII <-> H+ + S-Adenosyl-homocysteine + Precorrin 1  (cytosol)
   Genes: CP001107_1_776
   KEGG R07237; MetaNetX MNXR110922

5. S-adenosyl-L-methionine:precorrin-1 C-methyltransferase, EC 2.1.1.107
   S-Adenosyl-L-methionine + Precorrin 1 <-> S-Adenosyl-homocysteine + Precorrin 2  (cytosol)
   Genes: CP001107_1_776
   KEGG R07238; MetaNetX MNXR110923

6. cobalt-precorrin-4 methyltransferase, EC 2.1.1.133
   S-Adenosyl-L-methionine + Cobalt-precorrin 4 -> H+ + S-Adenosyl-homocysteine + Cobalt-precorrin 5  (cytosol)
   Genes: CP001107_1_1692

7. rxn06887, EC 6.3.5.9
   2 H2O + 2 ATP + 2 L-Glutamine + Hydrogenobyrinate -> 2 Phosphate + 2 H+ + 2 ADP + 2 L-Glutamate + Hydrogenobyrinate diamide  (cytosol)
   Genes: CP001107_1_1688